One subsystem of Model Exported from COBRA Toolbox (hongzhonglu/yeast_GEM_multi_omics_analysis), a genome-scale metabolic model of Saccharomyces cerevisiae S288C: 4 reactions and 1 gene.

- CO2 + H2O <-> bicarbonate + H+ in the cytoplasm. bicarbonate formation, no gene assigned.
- CO2 + H2O <-> bicarbonate + H+ in the cytoplasm. bicarbonate formation, no gene assigned.
- CO2 + H2O <-> bicarbonate + H+ in the cytoplasm. bicarbonate formation, encoded by NCE103 [YNL036W].
- CO2 + H2O <-> bicarbonate + H+ in the cytoplasm. bicarbonate formation, no gene assigned.

Subsystem: Nitrogen metabolism